A KEGG organism pathway
Organism: Stutzerimonas degradans (Prokaryotes > Bacteria > other Gammaproteobacteria > Stutzerimonas)
Derived from the reference map by orthology, which does not show that the pathway is active here.

Reaction sequence 1:
1. Nitrate => Nitrite. Nitrite + Acceptor + H2O <=> Nitrate + Reduced acceptor (R00798, EC 1.7.99.-). Catalysed by nitrate reductase / nitrite oxidoreductase, alpha subunit: GOM96_07470; nitrate reductase / nitrite oxidoreductase, beta subunit: narH (GOM96_07465); assimilatory nitrate reductase catalytic subunit: GOM96_03300; nitrate reductase gamma subunit: narI (GOM96_07455); nitrate reductase (cytochrome): napA (GOM96_05765); nitrate reductase (cytochrome), electron transfer subunit: GOM96_05770.
  Alternative to step 1: Nitrate => Nitrite. 2 Ferrocytochrome + Nitrate <=> 2 Ferricytochrome + Nitrite + H2O (R03071, EC 1.9.6.1). Catalysed by nitrate reductase (cytochrome): napA.
2. Nitrite => Nitric oxide. Nitric oxide + H2O + Ferricytochrome c <=> Nitrite + Ferrocytochrome c + H+ (R00783, EC 1.7.2.1). Catalysed by nitrite reductase (NO-forming) / hydroxylamine reductase: GOM96_14330. Alternatively: Nitric oxide + H2O + Oxidized azurin <=> Nitrite + Reduced azurin + H+ (R00785, EC 1.7.2.1). Catalysed by nitrite reductase (NO-forming) / hydroxylamine reductase: GOM96_14330.
3. Nitric oxide => Nitrous oxide. 2 Nitric oxide + 2 Ferrocytochrome c + 2 H+ <=> Nitrous oxide + 2 Ferricytochrome c + H2O (R00294, EC 1.7.2.5). Catalysed by nitric oxide reductase subunit C: GOM96_13830, GOM96_14370; nitric oxide reductase subunit B: GOM96_13825, GOM96_14375.
4. Nitrous oxide => Nitrogen. Nitrogen + 2 Ferricytochrome c + H2O <=> Nitrous oxide + 2 Ferrocytochrome c + 2 H+ (R02804, EC 1.7.2.4). Catalysed by nitrous-oxide reductase: GOM96_14240.

Reaction sequence 2:
1. Nitrate => Nitrite. Reaction R00798 (GOM96_07470, narH, GOM96_03300, narI, napA, GOM96_05770), as in step 1 of reaction sequence 1. Alternatively: Nitrate + Hydroquinone <=> Nitrite + Quinone + H2O (R09497, EC 1.7.5.1). Catalysed by nitrate reductase / nitrite oxidoreductase, alpha subunit: GOM96_07470; nitrate reductase / nitrite oxidoreductase, beta subunit: narH; nitrate reductase gamma subunit: narI. Alternatively: Reaction R03071 (napA), as in the alternative to step 1 of reaction sequence 1.
2. Nitrite => Ammonia. Ammonia + 3 NAD+ + 2 H2O <=> Nitrite + 3 NADH + 3 H+ (R00787, EC 1.7.1.15, 1.7.1.4). Catalysed by nitrite reductase (NADH) large subunit: nirB (GOM96_00665); nitrite reductase (NADH) small subunit: nirD (GOM96_00660); nitrite reductase [NAD(P)H] small subunit: nirD (GOM96_03295); nitrite reductase [NAD(P)H] large subunit: GOM96_03290.

This pathway is Nitrogen cycle - Stutzerimonas degradans.
KEGG pathway sdeg01310
Class: Pathway map

Modules complete in this genome:
  Denitrification, nitrate => nitrogen (M00529)
  Assimilatory nitrate reduction, nitrate => ammonia (M00531)
  Dissimilatory nitrate reduction, nitrate => ammonia (M00530)
